KBase model GCF_000165505.1: Porphyrin and chlorophyll metabolism
Organism: Ilyobacter polytropus DSM 2926
33 reactions and 25 genes.
The model file names no subsystems; reactions are grouped by the subsystem or pathway that their identifiers have in BiGG, VMH, KEGG or MetaCyc, so a group may be only a fragment of its pathway.

reaction | equation | compartment | EC | gene rule | PMID
rxn02775_c0: S-Adenosyl-L-methionine:precorrin-4 C20-methyltransferase | S-Adenosyl-L-methionine + Precorrin 2 <=> S-Adenosyl-homocysteine + H+ + Precorrin 3A | cytosol | 2.1.1.130 | ILYOP_RS12115 | -
rxn04048_c0: cobalt-precorrin-4 methyltransferase | S-Adenosyl-L-methionine + Cobalt-precorrin 4 <=> S-Adenosyl-homocysteine + H+ + Cobalt-precorrin 5 | cytosol | 2.1.1.133 | ILYOP_RS12120 | -
rxn03514_c0: S-adenosyl-L-methionine:precorrin-4 C11 methyltransferase | S-Adenosyl-L-methionine + Precorrin 4 <=> S-Adenosyl-homocysteine + H+ + Precorrin 5 | cytosol | 2.1.1.133 | ILYOP_RS12120 | -
rxn03513_c0: S-Adenosyl-L-methionine:precorrin-3B C17-methyltransferase | S-Adenosyl-L-methionine + Precorrin 3B <=> S-Adenosyl-homocysteine + 2 H+ + Precorrin 4 | cytosol | 2.1.1.131 | ILYOP_RS12130 | -
rxn04047_c0: precorrin-3B C17-methyltransferase | S-Adenosyl-L-methionine + Cobalt-precorrin 3 <=> S-Adenosyl-homocysteine + Cobalt-precorrin 4 | cytosol | 2.1.1.131 | ILYOP_RS12130 | -
rxn03535_c0: ATP:cob(I)yrinic acid-a,c-diamide Cobeta-adenosyltransferase | ATP + H+ + Cob(I)yrinate diamide <=> Triphosphate + Adenosyl cobyrinate diamide | cytosol | 2.5.1.17 | ILYOP_RS08025 | -
rxn05029_c0: ATP:cobinamide Cobeta-adenosyltransferase | ATP + H+ + Cobinamide <=> Triphosphate + Adenosyl cobinamide | cytosol | 2.5.1.17 | ILYOP_RS08025 | -
rxn03536_c0: Adenosyl cobinamide kinase | ATP + Adenosyl cobinamide <=> ADP + H+ + Adenosyl cobinamide phosphate | cytosol | 2.7.1.156 | ILYOP_RS02655 | -
rxn04384_c0: adenosylcobyric acid:(R)-1-aminopropan-2-yl phosphate ligase | ATP + (R)-1-Aminopropan-2-yl phosphate + Adenosylcobyric acid <=> ADP + Phosphate + H+ + Adenosyl cobinamide phosphate | cytosol | 6.3.1.10 | ILYOP_RS12145 | -
rxn03537_c0: Adenosyl cobinamide phosphate guanyltransferase | GTP + Adenosyl cobinamide phosphate <=> PPi + H+ + Adenosylcobinamide-GDP | cytosol | 2.7.7.62 | ILYOP_RS02655 | -
rxn03538_c0: Adenosylcobalamin 5'-phosphate synthase | alpha-Ribazole + Adenosylcobinamide-GDP <=> H+ + GMP + Calomide | cytosol | 2.7.8.26 | ILYOP_RS02660 | -
rxn04413_c0: rxn04413 | GTP + Adenosyl cobinamide <=> GDP + H+ + Adenosyl cobinamide phosphate | cytosol | 2.7.1.156 | ILYOP_RS02655 | -
rxn05054_c0: adenosylcobyric acid:(R)-1-aminopropan-2-ol ligase (ADP-forming) | ATP + 1-Aminopropan-2-ol + Adenosylcobyric acid <=> ADP + Phosphate + H+ + Adenosyl cobinamide | cytosol | 6.3.1.10 | ILYOP_RS12145 | -
rxn03540_c0: adenosylcobyric acid synthase (glutamine-hydrolysing) | 4 H2O + 4 ATP + 4 L-Glutamine + Adenosyl cobyrinate diamide <=> 4 ADP + 4 Phosphate + 4 L-Glutamate + 4 H+ + Adenosylcobyric acid | cytosol | 6.3.5.10 | ILYOP_RS06155 and ILYOP_RS12140 | -
rxn06937_c0: L-Glutamate:tRNA(Glu) ligase (AMP-forming) | ATP + L-Glutamate + tRNA-Glu => PPi + AMP + H+ + L-Glutamyl-tRNA-Glu | cytosol | 6.1.1.17, 6.1.1.24 | ILYOP_RS01845 | -
rxn06591_c0: L-glutamate-semialdehyde: NADP+ oxidoreductase(L-glutamyl-tRNA(Glu)-forming) | NADPH + H+ + L-Glutamyl-tRNA-Glu <=> NADP + L-Glutamate1-semialdehyde + tRNA-Glu | cytosol | 1.2.1.70 | ILYOP_RS12155 | -
rxn01629_c0: (S)-4-Amino-5-oxopentanoate 4,5-aminomutase | 5-Aminolevulinate <=> L-Glutamate1-semialdehyde | cytosol | 5.4.3.8 | ILYOP_RS12175 and ILYOP_RS13065 | -
rxn00029_c0: 5-aminolevulinate hydro-lyase (adding 5-aminolevulinate and cyclizing; porphobilinogen-forming) | 2 5-Aminolevulinate => 2 H2O + H+ + Porphobilinogen | cytosol | 4.2.1.24 | ILYOP_RS12170 | -
rxn00060_c0: porphobilinogen:(4-[2-carboxyethyl]-3-[carboxymethyl]pyrrol-2-yl)methyltransferase (hydrolysing) | H2O + 4 Porphobilinogen => 4 NH3 + Hydroxymethylbilane | cytosol | 2.5.1.61, 4.3.1.8 | ILYOP_RS12160 | -
rxn02264_c0: Hydroxymethylbilane hydro-lyase(cyclizing) | Hydroxymethylbilane <=> H2O + UroporphyrinogenIII | cytosol | 4.2.1.75 | ILYOP_RS12165 | -
rxn02288_c0: Uroporphyrinogen-III carboxy-lyase | 4 H+ + UroporphyrinogenIII => 4 CO2 + CoproporphyrinogenIII | cytosol | 4.1.1.37 | - | -
rxn02303_c0: Coproporphyrinogen:oxygen oxidoreductase(decarboxylating) | O2 + 2 H+ + CoproporphyrinogenIII <=> 2 H2O + 2 CO2 + ProtoporphyrinogenIX | cytosol | 1.3.3.3 | ILYOP_RS01395 | -
rxn02304_c0: Protoporphyrinogen-IX:oxygen oxidoreductase | 3 O2 + 2 ProtoporphyrinogenIX => 6 H2O + 2 Protoporphyrin | cytosol | 1.3.3.4 | - | -
rxn00224_c0: protoheme ferro-lyase (protoporphyrin-forming) | Protoporphyrin + Fe2+ => Heme + 2 H+ | cytosol | 4.99.1.1 | - | -
rxn04385_c0: L-threonine-O-3-phosphate carboxy-lyase | H+ + L-Threonine phosphate => CO2 + (R)-1-Aminopropan-2-yl phosphate | cytosol | 4.1.1.81 | ILYOP_RS12150 | -
rxn04052_c0: precorrin-8X methylmutase | 2 H+ + Cobalt-precorrin 8 <=> Cobyrinate | cytosol | 5.4.1.2, 5.4.99.60 | ILYOP_RS12095 | -
rxn00074_c0: cob(I)alamin:NAD+ oxidoreductase | NAD + H+ + 2 Cbl <=> NADH + 2 Vitamin B12r | cytosol | 1.16.1.4 | ILYOP_RS11985 | -
rxn02897_c0: Nicotinate-nucleotide:dimethylbenzimidazole phospho-D-ribosyltransferase | Nicotinate ribonucleotide + Dimethylbenzimidazole <=> H+ + Niacin + alpha-Ribazole 5'-phosphate | cytosol | 2.4.2.21 | ILYOP_RS02670 | -
rxn03150_c0: alpha-ribazole 5-phosphate phosphatase | H2O + alpha-Ribazole 5'-phosphate => Phosphate + alpha-Ribazole | cytosol | 3.1.3.73 | ILYOP_RS02665 | -
rxn02056_c0: S-Adenosyl-L-methionine:uroporphyrin-III C-methyltransferase | 2 H+ + Siroheme <=> Sirohydrochlorin + Fe2+ | cytosol | 4.99.1.4 | ILYOP_RS12200 | -
rxn04045_c0: sirohydrochlorin cobalt-lyase | Co2+ + Sirohydrochlorin <=> 2 H+ + Cobalt-precorrin 2 | cytosol | 4.99.1.3 | ILYOP_RS13385 and ILYOP_RS13380 | -
rxn03512_c0: Precorrin 8X 11,12-methylmutase | 3 H+ + Precorrin 8 <=> Hydrogenobyrinate | cytosol | 5.4.1.2, 5.4.99.61 | ILYOP_RS12095 | -
rxn02774_c0: S-Adenosyl-L-methionine:uroporphyrin-III C-methyltransferase | NAD + Precorrin 2 => NADH + 2 H+ + Sirohydrochlorin | cytosol | 1.3.1.76 | - | -

Genes: ILYOP_RS12120, ILYOP_RS12145, ILYOP_RS12115, ILYOP_RS12160, ILYOP_RS12165, ILYOP_RS08025, ILYOP_RS01845, ILYOP_RS12170, ILYOP_RS12150, ILYOP_RS02655, ILYOP_RS12175, ILYOP_RS13065, ILYOP_RS06155, ILYOP_RS12140, ILYOP_RS12095, ILYOP_RS11985, ILYOP_RS13385, ILYOP_RS13380, ILYOP_RS02665, ILYOP_RS01395, ILYOP_RS02660, ILYOP_RS12130, ILYOP_RS02670, ILYOP_RS12200, ILYOP_RS12155